Fatty acid degradation - Yersinia pseudotuberculosis YPIII (serotype O:3)
KEGG pathway ypy00071
Organism: Yersinia pseudotuberculosis YPIII (serotype O:3) (Prokaryotes > Bacteria > Enterobacteria > Yersinia)
Derived from the reference map by orthology, which does not show that the pathway is active here.
Class: Metabolism > Lipid metabolism

[beta-Oxidation (module M00087, complete in this genome)]
1) Palmitoyl-CoA => trans-Hexadec-2-enoyl-CoA. Palmitoyl-CoA + FAD <=> trans-Hexadec-2-enoyl-CoA + FADH2 (R01279, EC 1.3.99.-). Catalysed by acyl-CoA dehydrogenase: YPK_3309.
2) trans-Hexadec-2-enoyl-CoA <=> (S)-3-Hydroxyhexadecanoyl-CoA. (S)-3-Hydroxyhexadecanoyl-CoA <=> trans-Hexadec-2-enoyl-CoA + H2O (R04738, EC 4.2.1.17). Catalysed by 3-hydroxyacyl-CoA dehydrogenase / enoyl-CoA hydratase / 3-hydroxybutyryl-CoA epimerase: YPK_1509; 3-hydroxyacyl-CoA dehydrogenase / enoyl-CoA hydratase / 3-hydroxybutyryl-CoA epimerase / enoyl-CoA isomerase: YPK_3933.
3) (S)-3-Hydroxyhexadecanoyl-CoA <=> 3-Oxopalmitoyl-CoA. (S)-3-Hydroxyhexadecanoyl-CoA + NAD+ <=> 3-Oxopalmitoyl-CoA + NADH + H+ (R04737, EC 1.1.1.35). Catalysed by 3-hydroxyacyl-CoA dehydrogenase / enoyl-CoA hydratase / 3-hydroxybutyryl-CoA epimerase: YPK_1509; 3-hydroxyacyl-CoA dehydrogenase / enoyl-CoA hydratase / 3-hydroxybutyryl-CoA epimerase / enoyl-CoA isomerase: YPK_3933.
4) 3-Oxopalmitoyl-CoA <=> Tetradecanoyl-CoA + Acetyl-CoA. Tetradecanoyl-CoA + Acetyl-CoA <=> CoA + 3-Oxopalmitoyl-CoA (R03991, EC 2.3.1.16). Catalysed by acetyl-CoA acyltransferase: YPK_1508, YPK_3934.
5) Tetradecanoyl-CoA => trans-Tetradec-2-enoyl-CoA. Tetradecanoyl-CoA + FAD <=> trans-Tetradec-2-enoyl-CoA + FADH2 (R03990, EC 1.3.99.-). Catalysed by acyl-CoA dehydrogenase: YPK_3309.
6) trans-Tetradec-2-enoyl-CoA <=> (S)-3-Hydroxytetradecanoyl-CoA. (S)-3-Hydroxytetradecanoyl-CoA <=> trans-Tetradec-2-enoyl-CoA + H2O (R04740, EC 4.2.1.17). Catalysed by 3-hydroxyacyl-CoA dehydrogenase / enoyl-CoA hydratase / 3-hydroxybutyryl-CoA epimerase: YPK_1509; 3-hydroxyacyl-CoA dehydrogenase / enoyl-CoA hydratase / 3-hydroxybutyryl-CoA epimerase / enoyl-CoA isomerase: YPK_3933.
7) (S)-3-Hydroxytetradecanoyl-CoA <=> 3-Oxotetradecanoyl-CoA. (S)-3-Hydroxytetradecanoyl-CoA + NAD+ <=> 3-Oxotetradecanoyl-CoA + NADH (R04739, EC 1.1.1.35). Catalysed by 3-hydroxyacyl-CoA dehydrogenase / enoyl-CoA hydratase / 3-hydroxybutyryl-CoA epimerase: YPK_1509; 3-hydroxyacyl-CoA dehydrogenase / enoyl-CoA hydratase / 3-hydroxybutyryl-CoA epimerase / enoyl-CoA isomerase: YPK_3933.
8) 3-Oxotetradecanoyl-CoA <=> Lauroyl-CoA + Acetyl-CoA. Lauroyl-CoA + Acetyl-CoA <=> CoA + 3-Oxotetradecanoyl-CoA (R03858, EC 2.3.1.16). Catalysed by acetyl-CoA acyltransferase: YPK_1508, YPK_3934.
9) Lauroyl-CoA => 2-trans-Dodecenoyl-CoA. Lauroyl-CoA + FAD <=> 2-trans-Dodecenoyl-CoA + FADH2 (R03857, EC 1.3.99.-). Catalysed by acyl-CoA dehydrogenase: YPK_3309.
10) 2-trans-Dodecenoyl-CoA <=> (S)-3-Hydroxydodecanoyl-CoA. (S)-3-Hydroxydodecanoyl-CoA <=> 2-trans-Dodecenoyl-CoA + H2O (R04170, EC 4.2.1.17). Catalysed by 3-hydroxyacyl-CoA dehydrogenase / enoyl-CoA hydratase / 3-hydroxybutyryl-CoA epimerase: YPK_1509; 3-hydroxyacyl-CoA dehydrogenase / enoyl-CoA hydratase / 3-hydroxybutyryl-CoA epimerase / enoyl-CoA isomerase: YPK_3933.
11) (S)-3-Hydroxydodecanoyl-CoA <=> 3-Oxododecanoyl-CoA. (S)-3-Hydroxydodecanoyl-CoA + NAD+ <=> 3-Oxododecanoyl-CoA + NADH + H+ (R04741, EC 1.1.1.35). Catalysed by 3-hydroxyacyl-CoA dehydrogenase / enoyl-CoA hydratase / 3-hydroxybutyryl-CoA epimerase: YPK_1509; 3-hydroxyacyl-CoA dehydrogenase / enoyl-CoA hydratase / 3-hydroxybutyryl-CoA epimerase / enoyl-CoA isomerase: YPK_3933.
12) 3-Oxododecanoyl-CoA <=> Decanoyl-CoA + Acetyl-CoA. Decanoyl-CoA + Acetyl-CoA <=> CoA + 3-Oxododecanoyl-CoA (R04742, EC 2.3.1.16). Catalysed by acetyl-CoA acyltransferase: YPK_1508, YPK_3934.
13) Decanoyl-CoA => trans-Dec-2-enoyl-CoA. Decanoyl-CoA + FAD <=> trans-Dec-2-enoyl-CoA + FADH2 (R04754, EC 1.3.99.-). Catalysed by acyl-CoA dehydrogenase: YPK_3309.
14) trans-Dec-2-enoyl-CoA <=> (S)-Hydroxydecanoyl-CoA. (S)-Hydroxydecanoyl-CoA <=> trans-Dec-2-enoyl-CoA + H2O (R04744, EC 4.2.1.17). Catalysed by 3-hydroxyacyl-CoA dehydrogenase / enoyl-CoA hydratase / 3-hydroxybutyryl-CoA epimerase: YPK_1509; 3-hydroxyacyl-CoA dehydrogenase / enoyl-CoA hydratase / 3-hydroxybutyryl-CoA epimerase / enoyl-CoA isomerase: YPK_3933.
15) (S)-Hydroxydecanoyl-CoA <=> 3-Oxodecanoyl-CoA. Reaction R04743. No gene is listed for this step.
16) 3-Oxodecanoyl-CoA <=> Octanoyl-CoA + Acetyl-CoA. Octanoyl-CoA + Acetyl-CoA <=> CoA + 3-Oxodecanoyl-CoA (R03778, EC 2.3.1.16). Catalysed by acetyl-CoA acyltransferase: YPK_1508, YPK_3934.
17) Octanoyl-CoA => trans-Oct-2-enoyl-CoA. Octanoyl-CoA + FAD <=> trans-Oct-2-enoyl-CoA + FADH2 (R03777, EC 1.3.99.-). Catalysed by acyl-CoA dehydrogenase: YPK_3309.
18) trans-Oct-2-enoyl-CoA <=> (S)-3-Hydroxyoctanoyl-CoA. (S)-3-Hydroxyoctanoyl-CoA <=> trans-Oct-2-enoyl-CoA + H2O (R04746, EC 4.2.1.17). Catalysed by 3-hydroxyacyl-CoA dehydrogenase / enoyl-CoA hydratase / 3-hydroxybutyryl-CoA epimerase: YPK_1509; 3-hydroxyacyl-CoA dehydrogenase / enoyl-CoA hydratase / 3-hydroxybutyryl-CoA epimerase / enoyl-CoA isomerase: YPK_3933.
19) (S)-3-Hydroxyoctanoyl-CoA <=> 3-Oxooctanoyl-CoA. (S)-3-Hydroxyoctanoyl-CoA + NAD+ <=> 3-Oxooctanoyl-CoA + NADH + H+ (R04745, EC 1.1.1.35). Catalysed by 3-hydroxyacyl-CoA dehydrogenase / enoyl-CoA hydratase / 3-hydroxybutyryl-CoA epimerase: YPK_1509; 3-hydroxyacyl-CoA dehydrogenase / enoyl-CoA hydratase / 3-hydroxybutyryl-CoA epimerase / enoyl-CoA isomerase: YPK_3933.
20) 3-Oxooctanoyl-CoA <=> Hexanoyl-CoA + Acetyl-CoA. Hexanoyl-CoA + Acetyl-CoA <=> CoA + 3-Oxooctanoyl-CoA (R04747, EC 2.3.1.16). Catalysed by acetyl-CoA acyltransferase: YPK_1508, YPK_3934.
21) Hexanoyl-CoA => trans-Hex-2-enoyl-CoA. Hexanoyl-CoA + FAD <=> trans-Hex-2-enoyl-CoA + FADH2 (R04751, EC 1.3.99.-). Catalysed by acyl-CoA dehydrogenase: YPK_3309.
22) trans-Hex-2-enoyl-CoA <=> (S)-Hydroxyhexanoyl-CoA. (S)-Hydroxyhexanoyl-CoA <=> trans-Hex-2-enoyl-CoA + H2O (R04749, EC 4.2.1.17). Catalysed by 3-hydroxyacyl-CoA dehydrogenase / enoyl-CoA hydratase / 3-hydroxybutyryl-CoA epimerase: YPK_1509; 3-hydroxyacyl-CoA dehydrogenase / enoyl-CoA hydratase / 3-hydroxybutyryl-CoA epimerase / enoyl-CoA isomerase: YPK_3933.
23) (S)-Hydroxyhexanoyl-CoA <=> 3-Oxohexanoyl-CoA. (S)-Hydroxyhexanoyl-CoA + NAD+ <=> 3-Oxohexanoyl-CoA + NADH + H+ (R04748, EC 1.1.1.35). Catalysed by 3-hydroxyacyl-CoA dehydrogenase / enoyl-CoA hydratase / 3-hydroxybutyryl-CoA epimerase: YPK_1509; 3-hydroxyacyl-CoA dehydrogenase / enoyl-CoA hydratase / 3-hydroxybutyryl-CoA epimerase / enoyl-CoA isomerase: YPK_3933.
24) 3-Oxohexanoyl-CoA <=> Butanoyl-CoA + Acetyl-CoA. Acetyl-CoA + Butanoyl-CoA <=> CoA + 3-Oxohexanoyl-CoA (R01177, EC 2.3.1.16). Catalysed by acetyl-CoA acyltransferase: YPK_1508, YPK_3934.
25) Butanoyl-CoA => Crotonoyl-CoA. Butanoyl-CoA + FAD <=> FADH2 + Crotonoyl-CoA (R01175, EC 1.3.99.-). Catalysed by acyl-CoA dehydrogenase: YPK_3309.
26) Crotonoyl-CoA <=> (S)-3-Hydroxybutanoyl-CoA. (S)-3-Hydroxybutanoyl-CoA <=> Crotonoyl-CoA + H2O (R03026, EC 4.2.1.17). Catalysed by 3-hydroxyacyl-CoA dehydrogenase / enoyl-CoA hydratase / 3-hydroxybutyryl-CoA epimerase: YPK_1509; 3-hydroxyacyl-CoA dehydrogenase / enoyl-CoA hydratase / 3-hydroxybutyryl-CoA epimerase / enoyl-CoA isomerase: YPK_3933.
27) (S)-3-Hydroxybutanoyl-CoA <=> Acetoacetyl-CoA. (S)-3-Hydroxybutanoyl-CoA + NAD+ <=> Acetoacetyl-CoA + NADH + H+ (R01975, EC 1.1.1.35). Catalysed by 3-hydroxyacyl-CoA dehydrogenase / enoyl-CoA hydratase / 3-hydroxybutyryl-CoA epimerase: YPK_1509; 3-hydroxyacyl-CoA dehydrogenase / enoyl-CoA hydratase / 3-hydroxybutyryl-CoA epimerase / enoyl-CoA isomerase: YPK_3933.
28) Acetoacetyl-CoA <=> Acetyl-CoA. 2 Acetyl-CoA <=> CoA + Acetoacetyl-CoA (R00238, EC 2.3.1.16). Catalysed by acetyl-CoA acyltransferase: YPK_1508, YPK_3934.

[Further reactions]
- Hexadecanoic acid <=> Palmitoyl-CoA. ATP + Hexadecanoic acid + CoA <=> AMP + Palmitoyl-CoA + Diphosphate (R01280, EC 6.2.1.3). Catalysed by long-chain-fatty-acid---CoA ligase: YPK_3532, YPK_2125.
- (S)-3-Hydroxybutanoyl-CoA <=> (R)-3-Hydroxybutanoyl-CoA (R03276, EC 5.1.2.3). Catalysed by 3-hydroxyacyl-CoA dehydrogenase / enoyl-CoA hydratase / 3-hydroxybutyryl-CoA epimerase: YPK_1509; 3-hydroxyacyl-CoA dehydrogenase / enoyl-CoA hydratase / 3-hydroxybutyryl-CoA epimerase / enoyl-CoA isomerase: YPK_3933.
- Acyl-carrier protein + Long-chain fatty acid <=> Long-chain acyl-[acyl-carrier protein]. ATP + Long-chain fatty acid + Acyl-carrier protein <=> AMP + Diphosphate + Long-chain acyl-[acyl-carrier protein] (R01406, EC 6.2.1.20). Catalysed by acyl-[acyl-carrier-protein]-phospholipid O-acyltransferase / long-chain-fatty-acid--[acyl-carrier-protein] ligase: YPK_1027.
- cis,cis-3,6-Dodecadienoyl-CoA <=> trans,cis-Lauro-2,6-dienoyl-CoA (R04756, EC 5.3.3.8). Catalysed by 3-hydroxyacyl-CoA dehydrogenase / enoyl-CoA hydratase / 3-hydroxybutyryl-CoA epimerase / enoyl-CoA isomerase: YPK_3933.
- Primary alcohol <=> Aldehyde. Primary alcohol + NAD+ <=> Aldehyde + NADH + H+ (R00623, EC 1.1.1.1). Catalysed by S-(hydroxymethyl)glutathione dehydrogenase / alcohol dehydrogenase: YPK_2571; acetaldehyde dehydrogenase / alcohol dehydrogenase: YPK_2072.

[Modules complete in this genome]
- beta-Oxidation, acyl-CoA synthesis (M00086)
- beta-Oxidation (M00087)
